One subsystem of AGORA2 Streptococcus pneumoniae GA58981, a genome-scale metabolic model of Streptococcus pneumoniae GA58981, version 2.01: 3 reactions and 2 genes.

reaction | equation | compartment | EC | gene rule | PMID
Dimethylallyltranstransferase | Dimethylallyl diphosphate + Isopentenyl diphosphate -> Geranyl diphosphate + Diphosphate | cytosol | 2.5.1.1 | unknown genes and CN47_RS10035 and unknown gene | -
Geranyltranstransferase | Geranyl diphosphate + Isopentenyl diphosphate -> Farnesyl diphosphate + Diphosphate | cytosol | 2.5.1.10 | unknown gene and CN47_RS10035 and unknown genes | -
Farnesyltranstransferase (Trans, Trans, Cis-Geranylgeranyl Diphosphate-Generating) | Farnesyl diphosphate + Isopentenyl diphosphate -> Diphosphate + trans,trans,cis-Geranylgeranyl diphosphate | cytosol | 2.5.1.- | CN47_RS04945 | -

Subsystem: Cholesterol metabolism